One subsystem of Path2Models BMID000000141555, a genome-scale metabolic model of Staphylococcus aureus (strain MRSA252): 6 reactions and 6 genes.
The model assigns no subsystems; reactions are grouped by the KEGG pathway of their KEGG reaction, so a group may be only a fragment of its pathway. Arrows are two-way because the pipeline did not curate directions.

1. R07765, EC 1.3.1.93
   H(+) + NADH(2-) + (2E)-Octadecenoyl-[acp] ⇌ Octadecanoyl-[acyl-carrier protein] + NAD(+)  (intracellular)
   Genes: SAR0978

2. R07764, EC 4.2.1.134
   H2O + (2E)-Octadecenoyl-[acp] ⇌ 3-Hydroxyoctadecanoyl-[acp]  (intracellular)
   Genes: SAR2187

3. R07763, EC 1.1.1.100
   H(+) + 3-Oxostearoyl-[acp] + NADPH ⇌ 3-Hydroxyoctadecanoyl-[acp] + NADP(+)  (intracellular)
   Genes: SAR1207 or SAR1256

4. R07759, EC 1.1.1.-, 1.1.1.211, 1.1.1.330
   H(+) + 3-oxooctadecanoyl-CoA(4-) + NADPH ⇌ 3-hydroxyoctadecanoyl-CoA(4-) + NADP(+)  (intracellular)
   Genes: SAR1207 or SAR1256

5. R07762, EC 2.3.1.179, 2.3.1.199, 2.3.1.41
   CO(2) + 3-Oxostearoyl-[acp] + holo-[acyl-carrier protein] ⇌ carboxyacetyl-[acyl-carrier protein] + palmitoyl-[acyl-carrier protein]  (intracellular)
   Genes: SAR0947

6. Palmitoyl-CoA hydrolase, EC 3.1.2.2, 3.1.2.22
   H2O + palmitoyl-CoA ⇌ H(+) + palmitate + CoA  (intracellular)
   Genes: SAR0226

Genes: SAR0978, SAR2187, SAR0947, SAR1207, SAR1256, SAR0226

Subsystem: Biosynthesis of unsaturated fatty acids